One subsystem of KBase model GCF_000025725.1, a genome-scale metabolic model of Denitrovibrio acetiphilus DSM 12809: 3 reactions and 3 genes.
The model file names no subsystems; reactions are grouped by the subsystem or pathway that their identifiers have in BiGG, VMH, KEGG or MetaCyc, so a group may be only a fragment of its pathway.

1. 6-Carboxyhexanoyl-CoA:L-alanine C-carboxyhexanoyltransferase (decarboxylating), EC 2.3.1.47
   L-Alanine + H+ + Pimeloyl-CoA -> CoA + CO2 + 8-Amino-7-oxononanoate  (cytosol)
   Genes: DACET_RS05595

2. S-Adenosyl-L-methionine:8-amino-7-oxononanoate aminotransferase, EC 2.6.1.62
   S-Adenosyl-L-methionine + 8-Amino-7-oxononanoate <-> 7-8-Diaminononanoate + S-Adenosyl-4-methylthio-2-oxobutanoate  (cytosol)
   Genes: DACET_RS05585

3. 7,8-Diaminononanoate:carbon-dioxide cyclo-ligase, EC 6.3.3.3
   ATP + CO2 + 7-8-Diaminononanoate -> ADP + Phosphate + 3 H+ + Dethiobiotin  (cytosol)
   Genes: DACET_RS05580

Subsystem: Biotin metabolism